Lactobacillus acidophilus CFH (Tjmoutinho/Lactobacillus): Propanoate metabolism
Organism: Lactobacillus acidophilus CFH
6 reactions and 10 genes.
The model file names no subsystems; reactions are grouped by the subsystem or pathway that their identifiers have in BiGG, VMH, KEGG or MetaCyc, so a group may be only a fragment of its pathway.

1. (S)-2-Methyl-3-oxopropanoyl-CoA:pyruvate carboxyltransferase, EC 2.1.3.1
   Pyruvate + D-methylmalonyl-CoA ⇌ Oxaloacetate + Propionyl-CoA  (cytosol)
   Genes: 1421011_._4_._peg_._1747

2. Malonyl-CoA:pyruvate carboxytransferase, EC 2.1.3.1
   Pyruvate + Malonyl-CoA ⇌ Acetyl-CoA + Oxaloacetate  (cytosol)
   Genes: 1421011_._4_._peg_._1747

3. propanoyl-CoA:phosphate propanoyltransferase, EC 2.3.1.-, 2.3.1.222, 2.3.1.8
   Phosphate + Propionyl-CoA ⇌ CoA + Propionyl phosphate  (cytosol)
   Genes: 1421011_._4_._peg_._1309

4. ATP:propanoate phosphotransferase, EC 2.7.2.1, 2.7.2.15
   ATP + Propionate ⇌ ADP + Propionyl phosphate  (cytosol)
   Genes: 1421011_._4_._peg_._1234 or 1421011_._4_._peg_._1269 or 1421011_._4_._peg_._1340 or 1421011_._4_._peg_._1801

5. 3-oxopropanoate:NADP+ oxidoreductase (CoA-malonylating), EC 1.2.1.-, 1.2.1.18, 1.2.1.75
   NADP + CoA + 3-Oxopropanoate ⇌ NADPH + H+ + Malonyl-CoA  (cytosol)
   Genes: 1421011_._4_._peg_._90

6. 2-Hydroxybutyrate:NAD+ oxidoreductase, EC 1.1.1.27
   NAD + 2-Hydroxybutyrate ⇌ NADH + H+ + 2-Oxobutyrate  (cytosol)
   Genes: 1421011_._4_._peg_._1706 or 1421011_._4_._peg_._41 or 1421011_._4_._peg_._987